One subsystem of Path2Models BMID000000142052, a genome-scale metabolic model of Oscillatoria acuminata PCC 6304: 1 reaction and 1 gene.
The model assigns no subsystems; reactions are grouped by the KEGG pathway of their KEGG reaction, so a group may be only a fragment of its pathway. Arrows are two-way because the pipeline did not curate directions.

1. L-Valine:2-oxoglutarate aminotransferase, EC 2.6.1.42, 2.6.1.6
   3-methyl-2-oxobutanoate + L-glutamate ⇌ L-valine zwitterion + 2-oxoglutarate  (intracellular)
   Genes: Oscil6304_0946

Subsystem: Glucosinolate biosynthesis